Pyruvate metabolism in Levilactobacillus brevis
Subsystem of Lactobacillus brevis strain D6 (Tjmoutinho/Lactobacillus), a genome-scale metabolic model of Levilactobacillus brevis. It holds 8 reactions and 11 genes.
The model file names no subsystems; reactions are grouped by the subsystem or pathway that their identifiers have in BiGG, VMH, KEGG or MetaCyc, so a group may be only a fragment of its pathway.

1. (R)-Lactate:ferricytochrome-c 2-oxidoreductase, EC 1.1.2.4
   2 Cytochrome c3+ + D-Lactate <=> Pyruvate + 2 H+ + 2 Cytochrome c2+  (cytosol)
   Genes: 1580__SBML_DOT@SBML_DOT__peg_._2657 or 1580__SBML_DOT@SBML_DOT__peg_._628

2. Pyruvate:oxygen 2-oxidoreductase (phosphorylating), EC 1.2.3.3
   O2 + Phosphate + Pyruvate + H+ => CO2 + H2O2 + Acetylphosphate  (cytosol)
   Genes: 1580__SBML_DOT@SBML_DOT__peg_._891

3. diphosphate:acetate phosphotransferase, EC 2.7.2.12
   PPi + Acetate <=> Phosphate + Acetylphosphate  (cytosol)
   Genes: 1580__SBML_DOT@SBML_DOT__peg_._2608 or 1580__SBML_DOT@SBML_DOT__peg_._2624 or 1580__SBML_DOT@SBML_DOT__peg_._509

4. (R)-Lactate:NAD+ oxidoreductase, EC 1.1.1.28
   NAD + D-Lactate <=> NADH + Pyruvate + H+  (cytosol)
   Genes: (1580__SBML_DOT@SBML_DOT__peg_._2657 or 1580__SBML_DOT@SBML_DOT__peg_._628) or (1580__SBML_DOT@SBML_DOT__peg_._2657 or 1580__SBML_DOT@SBML_DOT__peg_._628)

5. (S)-Lactate:ferricytochrome-c 2-oxidoreductase, EC 1.1.2.3
   2 Cytochrome c3+ + L-Lactate <=> Pyruvate + 2 H+ + 2 Cytochrome c2+  (cytosol)
   Genes: 1580__SBML_DOT@SBML_DOT__peg_._1314 or 1580__SBML_DOT@SBML_DOT__peg_._2292

6. oxaloacetate carboxy-lyase (pyruvate-forming), EC 1.1.1.38, 1.1.1.40, 4.1.1.112
   Oxaloacetate + H+ => CO2 + Pyruvate  (cytosol)
   Genes: 1580__SBML_DOT@SBML_DOT__peg_._970

7. (S)-malate:NAD+ oxidoreductase (decarboxylating), EC 1.1.1.38, 1.1.1.39
   NAD + L-Malate => NADH + CO2 + Pyruvate  (cytosol)
   Genes: 1580__SBML_DOT@SBML_DOT__peg_._505

8. (S)-lactate acetaldehyde-lyase (formate-forming), EC 4.1.2.36
   L-Lactate <=> Formate + Acetaldehyde  (cytosol)
   Genes: 1580__SBML_DOT@SBML_DOT__peg_._339

Genes: 1580__SBML_DOT@SBML_DOT__peg_._891, 1580__SBML_DOT@SBML_DOT__peg_._2657, 1580__SBML_DOT@SBML_DOT__peg_._628, 1580__SBML_DOT@SBML_DOT__peg_._970, 1580__SBML_DOT@SBML_DOT__peg_._1314, 1580__SBML_DOT@SBML_DOT__peg_._2292, 1580__SBML_DOT@SBML_DOT__peg_._505, 1580__SBML_DOT@SBML_DOT__peg_._2608, 1580__SBML_DOT@SBML_DOT__peg_._2624, 1580__SBML_DOT@SBML_DOT__peg_._509, 1580__SBML_DOT@SBML_DOT__peg_._339